Selenocompound metabolism in Chlamydia trachomatis serovar L2b (strain UCH-1/proctitis)
Subsystem of Path2Models BMID000000141995, a genome-scale metabolic model of Chlamydia trachomatis serovar L2b (strain UCH-1/proctitis). It holds 5 reactions and 3 genes.
The model assigns no subsystems; reactions are grouped by the KEGG pathway of their KEGG reaction, so a group may be only a fragment of its pathway. Arrows are two-way because the pipeline did not curate directions.

1. Hydrogen selenide:NADP+ oxidoreductase (MNXR15372_i), EC 1.8.1.2, 1.8.1.9
   2 H(+) + 3 H2O + 3 NADP(+) + hydrogen selenide <=> 5 H(+) + selenous acid + 3 NADPH  (intracellular)
   Genes: CTLon_0350
   KEGG R03596

2. Selenomethionine:tRNAMet ligase (AMP-forming) (MNXR59708_i), EC 6.1.1.10
   diphosphate(3-) + AMP + Sem-tRNA(Met) <=> L-selenomethionine + ATP + tRNA(Met)  (intracellular)
   Genes: CTLon_0282
   KEGG R04773

3. L-selenocysteine selenide-lyase (L-alanine-forming) (MNXR57189_i), EC 4.4.1.16
   H(+) + L-alanine zwitterion + an oxidized electron acceptor + hydrogen selenide <=> AH2 + L-selenocysteine zwitterion  (intracellular)
   Genes: CTLon_0056
   KEGG R03599

4. Se-methyl-L-selenocysteine methaneselenol-lyase (deaminating; pyruvate-forming) (MNXR61123_i), EC 4.4.1.16
   H2O + Se-methyl-L-selenocysteine zwitterion <=> NH4(+) + pyruvate + methylselenol  (intracellular)
   Genes: CTLon_0056
   KEGG R09366

5. methaneselenol:NADP+ oxidoreductase (MNXR61128_i), EC 1.8.1.9
   2 H2O + 2 NADP(+) + methylselenol <=> 2 H(+) + Methylselenic acid + 2 NADPH  (intracellular)
   Genes: CTLon_0350
   KEGG R09372

Genes: CTLon_0350, CTLon_0282, CTLon_0056